Fatty acid degradation in Nostoc sp. (strain PCC 7120 / UTEX 2576)
Subsystem of Path2Models BMID000000140330, a genome-scale metabolic model of Nostoc sp. (strain PCC 7120 / UTEX 2576). It holds 3 reactions and 5 genes.
The model assigns no subsystems; reactions are grouped by the KEGG pathway of their KEGG reaction, so a group may be only a fragment of its pathway. Arrows are two-way because the pipeline did not curate directions.

1. Palmitate:CoA ligase (AMP-forming), EC 6.2.1.12, 6.2.1.3
   diphosphate(3-) + AMP + palmitoyl-CoA <=> palmitate + CoA + ATP  (intracellular)
   Genes: alr3602

2. primary_alcohol:NAD+ oxidoreductase, EC 1.1.1.1, 1.1.1.71
   H(+) + NADH(2-) + aldehyde <=> NAD(+) + a primary alcohol  (intracellular)
   Genes: all0879 or all2810

3. Aldehyde:NAD+ oxidoreductase, EC 1.2.1.3, 1.2.1.5
   H2O + aldehyde + NAD(+) <=> 2 H(+) + NADH(2-) + fatty acid anion  (intracellular)
   Genes: alr3672 or alr3771

Genes: all0879, all2810, alr3672, alr3771, alr3602